One subsystem of MEint1363 (joshamilton/Hamilton_acI_2017), a genome-scale metabolic model of an organism or community that the file does not name: 12 reactions and 2 genes.
The model file names no subsystems; reactions are grouped by the subsystem or pathway that their identifiers have in BiGG, VMH, KEGG or MetaCyc, so a group may be only a fragment of its pathway.

- (S)-3-Hydroxytetradecanoyl-CoA <-> (2E)-Tetradecenoyl-CoA in the cytosol. (S)-3-Hydroxytetradecanoyl-CoA hydro-lyase (EC 4.2.1.17, 4.2.1.74), encoded by MEint1363_CDS_1399.
- Lauroyl-CoA <-> 3-Oxotetradecanoyl-CoA in the cytosol. Lauroyl-CoA:acetyl-CoA C-acyltransferase (EC 2.3.1.16), encoded by MEint1363_CDS_1116.
- (S)-Hydroxydecanoyl-CoA <-> (2E)-Decenoyl-CoA in the cytosol. (S)-Hydroxydecanoyl-CoA hydro-lyase (EC 4.2.1.17, 4.2.1.74), encoded by MEint1363_CDS_1399.
- (S)-3-Hydroxydodecanoyl-CoA <-> (2E)-Dodecenoyl-CoA in the cytosol. (S)-3-Hydroxydodecanoyl-CoA hydro-lyase (EC 4.2.1.17, 4.2.1.74), encoded by MEint1363_CDS_1399.
- Hexanoyl-CoA <-> 3-Oxooctanoyl-CoA in the cytosol. Hexanoyl-CoA:acetyl-CoA C-acyltransferase (EC 2.3.1.16), encoded by MEint1363_CDS_1116.
- (S)-Hydroxyhexanoyl-CoA <-> (2E)-Hexenoyl-CoA in the cytosol. (S)-Hydroxyhexanoyl-CoA hydro-lyase (EC 4.2.1.-, 4.2.1.17, 4.2.1.74), encoded by MEint1363_CDS_1399.
- Myristoyl-CoA <-> 3-Oxopalmitoyl-CoA in the cytosol. myristoyl-CoA:acetylCoA C-myristoyltransferase (EC 2.3.1.155, 2.3.1.16), encoded by MEint1363_CDS_1116.
- Butyryl-CoA <-> 3-Oxohexanoyl-CoA in the cytosol. Acetyl-CoA:acetyl-CoA C-acetyltransferase (EC 2.3.1.16, 2.3.1.9), encoded by MEint1363_CDS_1116.
- (S)-3-Hydroxyhexadecanoyl-CoA <-> (2E)-Hexadecenoyl-CoA in the cytosol. (S)-3-Hydroxyhexadecanoyl-CoA hydro-lyase (EC 4.2.1.17, 4.2.1.74), encoded by MEint1363_CDS_1399.
- Decanoyl-CoA <-> 3-Oxododecanoyl-CoA in the cytosol. Decanoyl-CoA:acetyl-CoA C-acyltransferase (EC 2.3.1.16), encoded by MEint1363_CDS_1116.
- (S)-Hydroxyoctanoyl-CoA <-> (2E)-Octenoyl-CoA in the cytosol. (S)-Hydroxyoctanoyl-CoA hydro-lyase (EC 4.2.1.17, 4.2.1.74), encoded by MEint1363_CDS_1399.
- Octanoyl-CoA <-> 3-Oxodecanoyl-CoA in the cytosol. Octanoyl-CoA:acetyl-CoA C-acyltransferase (EC 2.3.1.16), encoded by MEint1363_CDS_1116.

Subsystem: Fatty acid elongation